One subsystem of Ochrobactrum_A_rhizosphaerae_MAG_01_testmultiplegenomes (TheMEMOLab/SalmonMicrobialGenomeAtlas_SMGA), a genome-scale metabolic model of an organism or community that the file does not name: 30 reactions and 51 genes.
The model file names no subsystems; reactions are grouped by the subsystem or pathway that their identifiers have in BiGG, VMH, KEGG or MetaCyc, so a group may be only a fragment of its pathway.

1. L Arginine amidinohydrolase, EC 3.5.3.1
   H2O + L-Arginine => Urea + Ornithine  (cytosol)
   Genes: Ochrobactrum_A_rhizosphaerae_MAG_01__testmultiplegenomes.RAST.CDS.573

2. N2 Acetyl L ornithine amidohydrolase, EC 3.5.1.14, 3.5.1.16
   H2O + N2-Acetyl-L-ornithine <=> Acetate + Ornithine  (cytosol)
   Genes: Ochrobactrum_A_rhizosphaerae_MAG_01__testmultiplegenomes.RAST.CDS.3424

3. N acetyl L citrulline amidohydrolase, EC 3.5.1.16
   H2O + Naccitr_L <=> Acetate + L-Citrulline  (cytosol)
   Genes: Ochrobactrum_A_rhizosphaerae_MAG_01__testmultiplegenomes.RAST.CDS.3424

4. L ornithine carboxy lyase putrescine forming, EC 4.1.1.17
   H+ + Ornithine => CO2 + Putrescine  (cytosol)
   Genes: Ochrobactrum_A_rhizosphaerae_MAG_01__testmultiplegenomes.RAST.CDS.3446

5. carboxyspermidine NADP plus oxidoreductase, EC 1.5.1.-, 1.5.1.43
   H+ + Putrescine + NADPH + L-Aspartate 4-semialdehyde <=> H2O + NADP+ + Carboxyspermidine  (cytosol)
   Genes: Ochrobactrum_A_rhizosphaerae_MAG_01__testmultiplegenomes.RAST.CDS.3341

6. carboxyspermidine carboxy lyase spermidine forming, EC 4.1.1.-, 4.1.1.96
   H+ + Carboxyspermidine => CO2 + Spermidine  (cytosol)
   Genes: Ochrobactrum_A_rhizosphaerae_MAG_01__testmultiplegenomes.RAST.CDS.3340

7. L ornithine ammonia lyase cyclizing L proline forming, EC 4.3.1.12
   Ornithine => Ammonium + L-Proline  (cytosol)
   Genes: Ochrobactrum_A_rhizosphaerae_MAG_01__testmultiplegenomes.RAST.CDS.572 or Ochrobactrum_A_rhizosphaerae_MAG_01__testmultiplegenomes.RAST.CDS.1849 or Ochrobactrum_A_rhizosphaerae_MAG_01__testmultiplegenomes.RAST.CDS.248

8. L Proline NAD plus 5 oxidoreductase, EC 1.5.1.2
   NAD+ + L-Proline <=> 2 H+ + NADH + 1-Pyrroline-5-carboxylate  (cytosol)
   Genes: Ochrobactrum_A_rhizosphaerae_MAG_01__testmultiplegenomes.RAST.CDS.1353

9. L Proline NADP plus 5 oxidoreductase, EC 1.5.1.2
   NADP+ + L-Proline <=> 2 H+ + NADPH + 1-Pyrroline-5-carboxylate  (cytosol)
   Genes: Ochrobactrum_A_rhizosphaerae_MAG_01__testmultiplegenomes.RAST.CDS.1353

10. Proline dehydrogenase, EC 1.5.99.8
   FAD + L-Proline <=> FADH2 + 1-Pyrroline-5-carboxylate  (cytosol)
   Genes: Ochrobactrum_A_rhizosphaerae_MAG_01__testmultiplegenomes.RAST.CDS.3574

11. Carbamoyl phosphate L ornithine carbamoyltransferase, EC 2.1.3.3
   Carbamoyl phosphate + Ornithine => H+ + Phosphate + L-Citrulline  (cytosol)
   Genes: Ochrobactrum_A_rhizosphaerae_MAG_01__testmultiplegenomes.RAST.CDS.798

12. N2 Acetyl L ornithine L glutamate N acetyltransferase, EC 2.3.1.35
   L-Glutamate + N2-Acetyl-L-ornithine <=> N-Acetyl-L-glutamate + Ornithine  (cytosol)
   Genes: Ochrobactrum_A_rhizosphaerae_MAG_01__testmultiplegenomes.RAST.CDS.1058

13. ATP N acetyl L glutamate 5 phosphotransferase, EC 2.7.2.8
   ATP + N-Acetyl-L-glutamate <=> ADP + N-Acetyl-L-glutamyl 5-phosphate  (cytosol)
   Genes: Ochrobactrum_A_rhizosphaerae_MAG_01__testmultiplegenomes.RAST.CDS.1207 or Ochrobactrum_A_rhizosphaerae_MAG_01__testmultiplegenomes.RAST.CDS.4130

14. N acetyl L glutamate 5 semialdehyde NADP plus 5 oxidoreductase phosphrylating, EC 1.2.1.38
   H+ + NADPH + N-Acetyl-L-glutamyl 5-phosphate => Phosphate + NADP+ + N-Acetyl-L-glutamate 5-semialdehyde  (cytosol)
   Genes: Ochrobactrum_A_rhizosphaerae_MAG_01__testmultiplegenomes.RAST.CDS.2815

15. N2 Acetyl L ornithine 2 oxoglutarate aminotransferase, EC 2.6.1.11
   2-Oxoglutarate + N2-Acetyl-L-ornithine <=> L-Glutamate + N-Acetyl-L-glutamate 5-semialdehyde  (cytosol)
   Genes: Ochrobactrum_A_rhizosphaerae_MAG_01__testmultiplegenomes.RAST.CDS.797

16. ATP L glutamate 5 phosphotransferase, EC 2.7.2.11
   ATP + L-Glutamate => ADP + L-Glutamate 5-phosphate  (cytosol)
   Genes: Ochrobactrum_A_rhizosphaerae_MAG_01__testmultiplegenomes.RAST.CDS.2372

17. L glutamate 5 semialdehyde NADP plus 5 oxidoreductase phosphorylating, EC 1.2.1.41
   H+ + NADPH + L-Glutamate 5-phosphate => Phosphate + NADP+ + L-Glutamate 5-semialdehyde  (cytosol)
   Genes: Ochrobactrum_A_rhizosphaerae_MAG_01__testmultiplegenomes.RAST.CDS.2373

18. L Glutamate 5 semialdehyde NAD plus oxidoreductase, EC 1.2.1.88, 1.5.1.12
   H2O + NAD+ + L-Glutamate 5-semialdehyde => 2 H+ + NADH + L-Glutamate  (cytosol)
   Genes: Ochrobactrum_A_rhizosphaerae_MAG_01__testmultiplegenomes.RAST.CDS.3574

19. acetyl CoA L glutamate N acetyltransferase, EC 2.3.1.1
   L-Glutamate + Acetyl-CoA => H+ + CoA + N-Acetyl-L-glutamate  (cytosol)
   Genes: (Ochrobactrum_A_rhizosphaerae_MAG_01__testmultiplegenomes.RAST.CDS.2556 or Ochrobactrum_A_rhizosphaerae_MAG_01__testmultiplegenomes.RAST.CDS.1058) or (Ochrobactrum_A_rhizosphaerae_MAG_01__testmultiplegenomes.RAST.CDS.827 or Ochrobactrum_A_rhizosphaerae_MAG_01__testmultiplegenomes.RAST.CDS.4122 or Ochrobactrum_A_rhizosphaerae_MAG_01__testmultiplegenomes.RAST.CDS.1059 or Ochrobactrum_A_rhizosphaerae_MAG_01__testmultiplegenomes.RAST.CDS.2293 or Ochrobactrum_A_rhizosphaerae_MAG_01__testmultiplegenomes.RAST.CDS.840 or Ochrobactrum_A_rhizosphaerae_MAG_01__testmultiplegenomes.RAST.CDS.2592 or Ochrobactrum_A_rhizosphaerae_MAG_01__testmultiplegenomes.RAST.CDS.2370 or Ochrobactrum_A_rhizosphaerae_MAG_01__testmultiplegenomes.RAST.CDS.3135 or Ochrobactrum_A_rhizosphaerae_MAG_01__testmultiplegenomes.RAST.CDS.2309 or Ochrobactrum_A_rhizosphaerae_MAG_01__testmultiplegenomes.RAST.CDS.1307 or Ochrobactrum_A_rhizosphaerae_MAG_01__testmultiplegenomes.RAST.CDS.1936 or Ochrobactrum_A_rhizosphaerae_MAG_01__testmultiplegenomes.RAST.CDS.3452 or Ochrobactrum_A_rhizosphaerae_MAG_01__testmultiplegenomes.RAST.CDS.3445 or Ochrobactrum_A_rhizosphaerae_MAG_01__testmultiplegenomes.RAST.CDS.1458 or Ochrobactrum_A_rhizosphaerae_MAG_01__testmultiplegenomes.RAST.CDS.1043)

20. R03314
   L-Glutamate 5-semialdehyde => H2O + H+ + 1-Pyrroline-5-carboxylate  (cytosol)
   Genes: unknown gene

21. L arginine carboxy lyase agmatine forming, EC 4.1.1.19
   H+ + L-Arginine => CO2 + Agmatine  (cytosol)
   Genes: Ochrobactrum_A_rhizosphaerae_MAG_01__testmultiplegenomes.RAST.CDS.103

22. Agmatine amidinohydrolase, EC 3.5.3.11
   H2O + Agmatine => Putrescine + Urea  (cytosol)
   Genes: Ochrobactrum_A_rhizosphaerae_MAG_01__testmultiplegenomes.RAST.CDS.2816 or Ochrobactrum_A_rhizosphaerae_MAG_01__testmultiplegenomes.RAST.CDS.102

23. Agmatine iminohydrolase, EC 3.5.3.12
   H2O + Agmatine => Ammonium + ncptrc  (cytosol)
   Genes: Ochrobactrum_A_rhizosphaerae_MAG_01__testmultiplegenomes.RAST.CDS.2353

24. 4 Aminobutyraldehyde NAD plus oxidoreductase, EC 1.2.1.3
   H2O + NADP+ + 4-Aminobutanal => 2 H+ + NADPH + 4-Aminobutanoate  (cytosol)
   Genes: Ochrobactrum_A_rhizosphaerae_MAG_01__testmultiplegenomes.RAST.CDS.679 or Ochrobactrum_A_rhizosphaerae_MAG_01__testmultiplegenomes.RAST.CDS.2714 or Ochrobactrum_A_rhizosphaerae_MAG_01__testmultiplegenomes.RAST.CDS.2794 or Ochrobactrum_A_rhizosphaerae_MAG_01__testmultiplegenomes.RAST.CDS.269 or Ochrobactrum_A_rhizosphaerae_MAG_01__testmultiplegenomes.RAST.CDS.4109

25. 1 Pyrroline 4 hydroxy 2 carboxylate aminohydrolase decyclizing, EC 3.5.4.22
   Ammonium + 2 5 Dioxopentanoate => H2O + H+ + 1p4h2cbxl  (cytosol)
   Genes: Ochrobactrum_A_rhizosphaerae_MAG_01__testmultiplegenomes.RAST.CDS.1712

26. 4 aminobutanal NAD plus 1 oxidoreductase, EC 1.2.1.-, 1.2.1.19, 1.2.1.3
   H2O + NAD+ + 4-Aminobutanal => 2 H+ + NADH + 4-Aminobutanoate  (cytosol)
   Genes: (Ochrobactrum_A_rhizosphaerae_MAG_01__testmultiplegenomes.RAST.CDS.269 or Ochrobactrum_A_rhizosphaerae_MAG_01__testmultiplegenomes.RAST.CDS.4109 or Ochrobactrum_A_rhizosphaerae_MAG_01__testmultiplegenomes.RAST.CDS.2794 or Ochrobactrum_A_rhizosphaerae_MAG_01__testmultiplegenomes.RAST.CDS.679 or Ochrobactrum_A_rhizosphaerae_MAG_01__testmultiplegenomes.RAST.CDS.2714) or Ochrobactrum_A_rhizosphaerae_MAG_01__testmultiplegenomes.RAST.CDS.2201

27. Creatinine iminohydrolase, EC 3.5.4.1, 3.5.4.21
   H2O + H+ + Creatinine <=> Ammonium + methhydntn  (cytosol)
   Genes: Ochrobactrum_A_rhizosphaerae_MAG_01__testmultiplegenomes.RAST.CDS.1772 or Ochrobactrum_A_rhizosphaerae_MAG_01__testmultiplegenomes.RAST.CDS.2610

28. N Methylimidazolidine 2 4 dione amidohydrolase ATP hydrolysing, EC 3.5.2.14
   ATP + 2 H2O + methhydntn => 2 H+ + ADP + Phosphate + ncbmlscn  (cytosol)
   Genes: Ochrobactrum_A_rhizosphaerae_MAG_01__testmultiplegenomes.RAST.CDS.3612 or Ochrobactrum_A_rhizosphaerae_MAG_01__testmultiplegenomes.RAST.CDS.3611

29. 4 Guanidinobutanamide amidohydrolase, EC 3.5.1.4
   H2O + 4 Guanidinobutanamide => Ammonium + 4gubut  (cytosol)
   Genes: Ochrobactrum_A_rhizosphaerae_MAG_01__testmultiplegenomes.RAST.CDS.1065

30. trans 4 Hydroxy L proline 2 epimerase, EC 5.1.1.8
   Trans 4 Hydroxy L proline <=> 4hpro_D  (cytosol)
   Genes: Ochrobactrum_A_rhizosphaerae_MAG_01__testmultiplegenomes.RAST.CDS.2431

Genes: Ochrobactrum_A_rhizosphaerae_MAG_01__testmultiplegenomes.RAST.CDS.2372, Ochrobactrum_A_rhizosphaerae_MAG_01__testmultiplegenomes.RAST.CDS.3574, Ochrobactrum_A_rhizosphaerae_MAG_01__testmultiplegenomes.RAST.CDS.2556, Ochrobactrum_A_rhizosphaerae_MAG_01__testmultiplegenomes.RAST.CDS.1058, Ochrobactrum_A_rhizosphaerae_MAG_01__testmultiplegenomes.RAST.CDS.827, Ochrobactrum_A_rhizosphaerae_MAG_01__testmultiplegenomes.RAST.CDS.4122, Ochrobactrum_A_rhizosphaerae_MAG_01__testmultiplegenomes.RAST.CDS.1059, Ochrobactrum_A_rhizosphaerae_MAG_01__testmultiplegenomes.RAST.CDS.2293, Ochrobactrum_A_rhizosphaerae_MAG_01__testmultiplegenomes.RAST.CDS.840, Ochrobactrum_A_rhizosphaerae_MAG_01__testmultiplegenomes.RAST.CDS.2592, Ochrobactrum_A_rhizosphaerae_MAG_01__testmultiplegenomes.RAST.CDS.2370, Ochrobactrum_A_rhizosphaerae_MAG_01__testmultiplegenomes.RAST.CDS.3135, Ochrobactrum_A_rhizosphaerae_MAG_01__testmultiplegenomes.RAST.CDS.2309, Ochrobactrum_A_rhizosphaerae_MAG_01__testmultiplegenomes.RAST.CDS.1307, Ochrobactrum_A_rhizosphaerae_MAG_01__testmultiplegenomes.RAST.CDS.1936, Ochrobactrum_A_rhizosphaerae_MAG_01__testmultiplegenomes.RAST.CDS.3452, Ochrobactrum_A_rhizosphaerae_MAG_01__testmultiplegenomes.RAST.CDS.3445, Ochrobactrum_A_rhizosphaerae_MAG_01__testmultiplegenomes.RAST.CDS.1458, Ochrobactrum_A_rhizosphaerae_MAG_01__testmultiplegenomes.RAST.CDS.1043, Ochrobactrum_A_rhizosphaerae_MAG_01__testmultiplegenomes.RAST.CDS.573, Ochrobactrum_A_rhizosphaerae_MAG_01__testmultiplegenomes.RAST.CDS.103, Ochrobactrum_A_rhizosphaerae_MAG_01__testmultiplegenomes.RAST.CDS.3424, Ochrobactrum_A_rhizosphaerae_MAG_01__testmultiplegenomes.RAST.CDS.3446, Ochrobactrum_A_rhizosphaerae_MAG_01__testmultiplegenomes.RAST.CDS.572, Ochrobactrum_A_rhizosphaerae_MAG_01__testmultiplegenomes.RAST.CDS.1849, Ochrobactrum_A_rhizosphaerae_MAG_01__testmultiplegenomes.RAST.CDS.248, Ochrobactrum_A_rhizosphaerae_MAG_01__testmultiplegenomes.RAST.CDS.2816, Ochrobactrum_A_rhizosphaerae_MAG_01__testmultiplegenomes.RAST.CDS.102, Ochrobactrum_A_rhizosphaerae_MAG_01__testmultiplegenomes.RAST.CDS.1353, Ochrobactrum_A_rhizosphaerae_MAG_01__testmultiplegenomes.RAST.CDS.798, Ochrobactrum_A_rhizosphaerae_MAG_01__testmultiplegenomes.RAST.CDS.2353, Ochrobactrum_A_rhizosphaerae_MAG_01__testmultiplegenomes.RAST.CDS.679, Ochrobactrum_A_rhizosphaerae_MAG_01__testmultiplegenomes.RAST.CDS.2714, Ochrobactrum_A_rhizosphaerae_MAG_01__testmultiplegenomes.RAST.CDS.2794, Ochrobactrum_A_rhizosphaerae_MAG_01__testmultiplegenomes.RAST.CDS.269, Ochrobactrum_A_rhizosphaerae_MAG_01__testmultiplegenomes.RAST.CDS.4109, Ochrobactrum_A_rhizosphaerae_MAG_01__testmultiplegenomes.RAST.CDS.1712, Ochrobactrum_A_rhizosphaerae_MAG_01__testmultiplegenomes.RAST.CDS.797, Ochrobactrum_A_rhizosphaerae_MAG_01__testmultiplegenomes.RAST.CDS.2201, Ochrobactrum_A_rhizosphaerae_MAG_01__testmultiplegenomes.RAST.CDS.1207, Ochrobactrum_A_rhizosphaerae_MAG_01__testmultiplegenomes.RAST.CDS.4130, Ochrobactrum_A_rhizosphaerae_MAG_01__testmultiplegenomes.RAST.CDS.1772, Ochrobactrum_A_rhizosphaerae_MAG_01__testmultiplegenomes.RAST.CDS.2610, Ochrobactrum_A_rhizosphaerae_MAG_01__testmultiplegenomes.RAST.CDS.1065, Ochrobactrum_A_rhizosphaerae_MAG_01__testmultiplegenomes.RAST.CDS.3612, Ochrobactrum_A_rhizosphaerae_MAG_01__testmultiplegenomes.RAST.CDS.3611, Ochrobactrum_A_rhizosphaerae_MAG_01__testmultiplegenomes.RAST.CDS.2431, Ochrobactrum_A_rhizosphaerae_MAG_01__testmultiplegenomes.RAST.CDS.2373, Ochrobactrum_A_rhizosphaerae_MAG_01__testmultiplegenomes.RAST.CDS.2815, Ochrobactrum_A_rhizosphaerae_MAG_01__testmultiplegenomes.RAST.CDS.3341, Ochrobactrum_A_rhizosphaerae_MAG_01__testmultiplegenomes.RAST.CDS.3340

Subsystem: Arginine and proline metabolism